One subsystem of Empty model structure (CompBtBs/COBRAxy), a genome-scale metabolic model of an organism or community that the file does not name: 1 reaction.

Boundary reactions, extracellular, both ways: prolinex.

Subsystem: ['L-proline exchange']